EColiCore2 (ECC2) (klamt-lab/straindesign): Inorganic Ion Transport and Metabolism
Organism: an organism or community that the file does not name
16 reactions.
The model file names no subsystems; reactions are grouped by the subsystem or pathway that their identifiers have in BiGG, VMH, KEGG or MetaCyc, so a group may be only a fragment of its pathway.

- Calcium [cytosol] + Sodium [periplasm] ⇌ Sodium [cytosol] + Calcium [periplasm]. Calcium / sodium antiporter (1:1), no gene assigned.
- H+ [cytosol] + 2 Chloride [periplasm] → 2 Chloride [cytosol] + H+ [periplasm]. Chloride transport out via proton antiport (2:1), no gene assigned.
- Co2+ [periplasm] → Co2+ [cytosol]. Cobalt transport in via permease (no H+), no gene assigned.
- Cu2+ [periplasm] → Cu2+ [cytosol]. Copper transport in via permease (no H+), no gene assigned.
- Fe2+ [periplasm] → Fe2+ [cytosol]. Iron (+2) transport in via permease (no H+), no gene assigned.
- ATP [cytosol] + H2O [cytosol] + Fe3+ [periplasm] → ADP [cytosol] + Fe3+ [cytosol] + H+ [cytosol] + Phosphate [cytosol]. Iron (III) transport via ABC system (periplasm to cytoplasm) (EC 3.6.3.30), no gene assigned.
- H+ [periplasm] + potassium [periplasm] → H+ [cytosol] + potassium [cytosol]. Potassium transport in via proton symport, no gene assigned.
- 2 H+ [cytosol] + magnesium [periplasm] ⇌ magnesium [cytosol] + 2 H+ [periplasm]. Magnesium (Mg+2) transport in/out via proton antiport, no gene assigned.
- Mn2+ [periplasm] → Mn2+ [cytosol]. Manganese transport in via permease (no H+), no gene assigned.
- ATP [cytosol] + H2O [cytosol] + Molybdate [periplasm] → ADP [cytosol] + H+ [cytosol] + Molybdate [cytosol] + Phosphate [cytosol]. Molybdate transport via ABC system (EC 3.6.3.29), no gene assigned.
- Ammonium [periplasm] ⇌ Ammonium [cytosol]. Ammonia reversible transport, no gene assigned.
- nickel [periplasm] → nickel [cytosol]. Nickel (+2) transport in via permease (no H+), no gene assigned.
- O2 [periplasm] ⇌ O2 [cytosol]. O2 transport via diffusion, no gene assigned.
- H+ [periplasm] + Phosphate [periplasm] ⇌ H+ [cytosol] + Phosphate [cytosol]. Phosphate reversible transport via symport, no gene assigned.
- H+ [periplasm] + Sulfate [periplasm] → H+ [cytosol] + Sulfate [cytosol]. Sulfate transport in via proton symport (periplasm to cytoplasm), no gene assigned.
- Zinc [periplasm] → Zinc [cytosol]. Zinc transport in via permease (no H+), no gene assigned.